Lactobacillus taiwanensis strain 111m (Tjmoutinho/Lactobacillus): Histidine metabolism
Organism: Lactobacillus taiwanensis
4 reactions and 4 genes.
The model file names no subsystems; reactions are grouped by the subsystem or pathway that their identifiers have in BiGG, VMH, KEGG or MetaCyc, so a group may be only a fragment of its pathway.

- H2O + Anserine <=> beta-Alanine + 1-Methylhistidine in the cytosol. beta-Alanyl-N(pai)-methyl-L-histidine hydrolase (EC 3.4.13.20, 3.4.13.5), encoded by 508451_._18_._peg_._705.
- H2O + N-Formyl-L-aspartate <=> L-Aspartate + Formate in the cytosol. N-Formyl-L-aspartate amidohydrolase (EC 3.5.1.15, 3.5.1.8), encoded by 508451_._18_._peg_._143.
- H+ + L-Histidine <=> CO2 + Histamine in the cytosol. L-histidine carboxy-lyase (histamine-forming) (EC 4.1.1.22, 4.1.1.28), encoded by 508451_._18_._peg_._142.
- L-Glutamate + 5-Formiminotetrahydrofolate <=> Tetrahydrofolate + N-Formimino-L-glutamate in the cytosol. 5-Formiminotetrahydrofolate:L-glutamate N-formiminotransferase (EC 2.1.2.5), encoded by 508451_._18_._peg_._287.

Genes: 508451_._18_._peg_._705, 508451_._18_._peg_._143, 508451_._18_._peg_._142, 508451_._18_._peg_._287